One subsystem of GCF_001421785 (apachecolab/GEM-Generation-Pipeline), a genome-scale metabolic model of an organism or community that the file does not name: 3 reactions and 3 genes.
The model file names no subsystems; reactions are grouped by the subsystem or pathway that their identifiers have in BiGG, VMH, KEGG or MetaCyc, so a group may be only a fragment of its pathway.

1. ALAS
   Glycine + H+ + Succinyl-CoA <-> 5-Amino-4-oxopentanoate + CO2 + CoA  (cytosol)

2. Glycine-cleavage complex, EC 1.4.4.2
   Glycine + H+ + Lipoylprotein S2X -> S Aminomethyldihydrolipoylprotein CH6NS2X + CO2  (cytosol)
   Genes: WP_056422191.1 or (WP_056422188.1 and WP_056422191.1)
   KEGG R03425; MetaNetX MNXR100067

3. 2-Oxobutanoate dehydrogenase, cytosolic
   2-Oxobutanoate + CoA + NAD+ -> CO2 + NADH + Propanoyl-CoA  (cytosol)
   Genes: WP_235523964.1
   Rhea 33223, 33224; MetaNetX MNXR102133

Genes: WP_056422191.1, WP_056422188.1, WP_235523964.1

Subsystem: Glycine, serine and threonine metabolism